One subsystem of KBase model GCF_000233915.3, a genome-scale metabolic model of Pseudoxanthomonas spadix BD-a59: 6 reactions and 7 genes.
The model file names no subsystems; reactions are grouped by the subsystem or pathway that their identifiers have in BiGG, VMH, KEGG or MetaCyc, so a group may be only a fragment of its pathway.

- NADH + O2 + H+ + Benzoate → NAD + cis-1,2-dihydroxybenzoate in the cytosol. benzoate 1,2-dioxygenase (EC 1.14.12.10), encoded by DSC_RS13755 or (DSC_RS15785 and DSC_RS13760). KEGG R05621.
- NAD + cis-1,2-dihydroxybenzoate → NADH + CO2 + Catechol in the cytosol. (1R,6S)-1,6-dihydroxycyclohexa-2,4-diene-1-carboxylate:NAD+ oxidoreductase (decarboxylating) (EC 1.3.1.25), encoded by DSC_RS13745. KEGG R00813.
- H+ + 4-Carboxymuconolactone → CO2 + 3-oxoadipate-enol-lactone in the cytosol. 4-Carboxymuconolactone carboxy-lyase (EC 4.1.1.44), encoded by DSC_RS02725. KEGG R03470.
- H2O + 3-oxoadipate-enol-lactone → H+ + 3-Oxoadipate in the cytosol. 4-Carboxymethylbut-3-en-4-olide enol-lactonohydrolase (EC 3.1.1.24), encoded by DSC_RS00560. KEGG R02991.
- 2-Hydroxymuconate → 4-Oxalocrotonate in the cytosol. 4-oxalocrotonate tautomerase (EC 5.3.2.-, 5.3.2.6), encoded by DSC_RS08040. KEGG R03966.
- NADPH + O2 + H+ + Benzoate → NADP + cis-1,2-dihydroxybenzoate in the cytosol. rxn03898 (EC 1.14.12.10), encoded by DSC_RS13755 or (DSC_RS15785 and DSC_RS13760). KEGG R05622.

Genes: DSC_RS13745, DSC_RS13755, DSC_RS15785, DSC_RS13760, DSC_RS02725, DSC_RS00560, DSC_RS08040

Subsystem: Benzoate degradation